Pathway: Metabolic pathways - Maioricimonas rarisocia (part 6 of 7)
KEGG pathway mri01100
Organism: Maioricimonas rarisocia (Prokaryotes > Bacteria > Planctomycetota > Maioricimonas)
Derived from the reference map by orthology, which does not show that the pathway is active here.

[Further reactions]
- L-Phenylalanine <=> 2-Phenylacetamide. L-Phenylalanine + Oxygen <=> 2-Phenylacetamide + CO2 (R00698, EC 1.11.1.21). Catalysed by catalase-peroxidase: katG (Mal4_11370).
- 4-Coumaryl alcohol <=> p-Hydroxyphenyl lignin (R04007, EC 1.11.1.21). Catalysed by catalase-peroxidase: katG.
- Coniferyl alcohol <=> Guaiacyl lignin (R02596, EC 1.11.1.21). Catalysed by catalase-peroxidase: katG.
- Sinapyl alcohol <=> Syringyl lignin (R03919, EC 1.11.1.21). Catalysed by catalase-peroxidase: katG.
- Itaconate <=> Itaconyl-CoA. ATP + Itaconate + CoA <=> ADP + Orthophosphate + Itaconyl-CoA (R02404, EC 6.2.1.5). Catalysed by succinyl-CoA synthetase alpha subunit: sucD_1; succinyl-CoA synthetase beta subunit: sucC.
- D-Fructose 6-phosphate <=> D-Fructose 1,6-bisphosphate. Diphosphate + D-Fructose 6-phosphate <=> Orthophosphate + D-Fructose 1,6-bisphosphate (R00764, EC 2.7.1.90). Catalysed by ATP-dependent phosphofructokinase / diphosphate-dependent phosphofructokinase: pfkA_1, pfkA1, pfkA_2.
- GTP <=> GMP. GTP + H2O <=> GMP + Diphosphate (R00426, EC 3.6.1.9). Catalysed by nucleoside triphosphate diphosphatase: mazG.
- Guanosine 3'-diphosphate 5'-triphosphate <=> Guanosine 3',5'-bis(diphosphate). Guanosine 3'-diphosphate 5'-triphosphate + H2O <=> Guanosine 3',5'-bis(diphosphate) + Orthophosphate (R03409, EC 3.6.1.11, 3.6.1.40). Catalysed by exopolyphosphatase / guanosine-5'-triphosphate,3'-diphosphate pyrophosphatase: ppx (Mal4_59100).
- GDP <=> GTP. GTP + Pyruvate <=> GDP + Phosphoenolpyruvate (R00430, EC 2.7.1.40). Catalysed by pyruvate kinase: pyk.
- GTP <=> 3',5'-Cyclic GMP. GTP <=> 3',5'-Cyclic GMP + Diphosphate (R00434, EC 4.6.1.1). Catalysed by adenylate cyclase: cyaA (Mal4_20900); adenylate cyclase, class 2: Mal4_22830.
- Guanine <=> GMP. GMP + Diphosphate <=> Guanine + 5-Phospho-alpha-D-ribose 1-diphosphate (R01229, EC 2.4.2.8). Catalysed by hypoxanthine phosphoribosyltransferase: hpt (Mal4_28860).
- Xanthine <=> Xanthosine 5'-phosphate. Xanthosine 5'-phosphate + Diphosphate <=> Xanthine + 5-Phospho-alpha-D-ribose 1-diphosphate (R02142, EC 2.4.2.8). Catalysed by hypoxanthine phosphoribosyltransferase: hpt.
- Xanthosine 5'-phosphate <=> Xanthosine. Xanthosine 5'-phosphate + H2O <=> Xanthosine + Orthophosphate (R02719, EC 3.1.3.5). Catalysed by 5'-nucleotidase: yutF; 5'/3'-nucleotidase: surE_1, surE_2; 5'-nucleotidase / UDP-sugar diphosphatase: yfkN.
- Xanthosine <=> Xanthine. Xanthosine + Orthophosphate <=> Xanthine + alpha-D-Ribose 1-phosphate (R02297, EC 2.4.2.1). Catalysed by purine-nucleoside phosphorylase: punA_1, punA_2.
- dGTP <=> dGMP. dGTP + H2O <=> dGMP + Diphosphate (R01855, EC 3.6.1.-). Catalysed by XTP/dITP diphosphohydrolase: Mal4_06950.
- Deoxyguanosine <=> dGMP. dGMP + H2O <=> Deoxyguanosine + Orthophosphate (R01968, EC 3.1.3.5). Catalysed by 5'-nucleotidase: yutF; 5'/3'-nucleotidase: surE_1, surE_2; 5'-nucleotidase / UDP-sugar diphosphatase: yfkN.
- Deoxyguanosine <=> Guanine. Deoxyguanosine + Orthophosphate <=> Guanine + 2-Deoxy-D-ribose 1-phosphate (R01969, EC 2.4.2.1). Catalysed by purine-nucleoside phosphorylase: punA_1, punA_2.
- Tetrahydrofolate <=> 10-Formyltetrahydrofolate. 10-Formyltetrahydrofolate + H2O <=> Formate + Tetrahydrofolate (R00944, EC 3.5.1.10). Catalysed by formyltetrahydrofolate deformylase: purU (Mal4_43350).
- Folinic acid <=> 5,10-Methenyltetrahydrofolate. ATP + Folinic acid + H+ <=> ADP + Orthophosphate + 5,10-Methenyltetrahydrofolate (R02301, EC 6.3.3.2). Catalysed by 5-formyltetrahydrofolate cyclo-ligase: Mal4_53650.
- Tetrahydrofolate <=> 10-Formyltetrahydrofolate. L-Methionyl-tRNA + 10-Formyltetrahydrofolate <=> Tetrahydrofolate + N-Formylmethionyl-tRNA (R03940, EC 2.1.2.9). Catalysed by methionyl-tRNA formyltransferase: fmt (Mal4_35110).
- Tetrahydrofolate <=> 5,10-Methenyltetrahydrofolate. 5'-Phosphoribosylglycinamide + 5,10-Methenyltetrahydrofolate + H2O <=> 5'-Phosphoribosyl-N-formylglycinamide + Tetrahydrofolate (R04326, EC 2.1.2.2). Catalysed by phosphoribosylglycinamide formyltransferase 1: purN.
- L-Methionine <=> Methanethiol. O-Acetyl-L-homoserine + Methanethiol <=> L-Methionine + Acetate (R00651, EC 2.5.1.49). Catalysed by O-acetylhomoserine (thiol)-lyase: mdeA (Mal4_30780).
- Thiosulfate <=> Sulfite. Thiosulfate + Cyanide ion <=> Sulfite + Thiocyanate (R01931, EC 2.8.1.1). Catalysed by thiosulfate/3-mercaptopyruvate sulfurtransferase: rhdA.
- Adenosine <=> Adenine. Adenosine + Orthophosphate <=> Adenine + alpha-D-Ribose 1-phosphate (R01561, EC 2.4.2.1). Catalysed by purine-nucleoside phosphorylase: punA_1, punA_2.
- AMP <=> Adenine. AMP + Diphosphate <=> Adenine + 5-Phospho-alpha-D-ribose 1-diphosphate (R00190, EC 2.4.2.7). Catalysed by adenine phosphoribosyltransferase: apt (Mal4_32910).
- P1,P4-Bis(5'-adenosyl)tetraphosphate <=> ATP. P1,P4-Bis(5'-adenosyl)tetraphosphate + H2O <=> ATP + AMP (R00184, EC 3.6.1.17). Catalysed by bis(5'-nucleosidyl)-tetraphosphatase: Mal4_01190.
- ATP <=> AMP. ATP + H2O <=> AMP + Diphosphate (R00087, EC 3.6.1.9). Catalysed by nucleoside triphosphate diphosphatase: mazG.
- ATP <=> 3',5'-Cyclic AMP. ATP <=> 3',5'-Cyclic AMP + Diphosphate (R00089, EC 4.6.1.1). Catalysed by adenylate cyclase: cyaA; adenylate cyclase, class 2: Mal4_22830.
- 3',5'-Cyclic AMP <=> AMP. 3',5'-Cyclic AMP + H2O <=> AMP (R00191, EC 3.1.4.53). Catalysed by 3',5'-cyclic-AMP phosphodiesterase: cpdA (Mal4_52510).
- dATP <=> dADP. dATP + Pyruvate <=> dADP + Phosphoenolpyruvate (R01138, EC 2.7.1.40). Catalysed by pyruvate kinase: pyk.
- dADP <=> dAMP. ATP + dAMP <=> ADP + dADP (R01547, EC 2.7.4.3). Catalysed by adenylate kinase: adk_2.
- dAMP <=> Deoxyadenosine. dAMP + H2O <=> Deoxyadenosine + Orthophosphate (R02088, EC 3.1.3.5). Catalysed by 5'-nucleotidase: yutF; 5'/3'-nucleotidase: surE_1, surE_2; 5'-nucleotidase / UDP-sugar diphosphatase: yfkN.
- Deoxyadenosine <=> Adenine. Deoxyadenosine + Orthophosphate <=> Adenine + 2-Deoxy-D-ribose 1-phosphate (R02557, EC 2.4.2.1). Catalysed by purine-nucleoside phosphorylase: punA_1, punA_2.
- Cob(I)yrinate a,c diamide <=> Adenosyl cobyrinate a,c diamide. Cob(I)yrinate a,c diamide + ATP <=> Adenosyl cobyrinate a,c diamide + Triphosphate (R05220, EC 2.5.1.17). Catalysed by cob(I)alamin adenosyltransferase: Mal4_50760.
- 1-(5'-Phosphoribosyl)-5-amino-4-imidazolecarboxamide <=> 5-Amino-4-imidazolecarboxyamide. 1-(5'-Phosphoribosyl)-5-amino-4-imidazolecarboxamide + Diphosphate <=> 5-Amino-4-imidazolecarboxyamide + 5-Phospho-alpha-D-ribose 1-diphosphate (R04378, EC 2.4.2.7). Catalysed by adenine phosphoribosyltransferase: apt.
- Hypoxanthine <=> Adenine. Adenine + H2O <=> Hypoxanthine + Ammonia (R01244, EC 3.5.4.2). Catalysed by adenine deaminase: Mal4_54820.
- Hypoxanthine <=> Deoxyinosine. Deoxyinosine + Orthophosphate <=> Hypoxanthine + 2-Deoxy-D-ribose 1-phosphate (R02748, EC 2.4.2.1). Catalysed by purine-nucleoside phosphorylase: punA_1, punA_2.
- IMP <=> Hypoxanthine. IMP + Diphosphate <=> Hypoxanthine + 5-Phospho-alpha-D-ribose 1-diphosphate (R01132, EC 2.4.2.8). Catalysed by hypoxanthine phosphoribosyltransferase: hpt.
- Dimethylallyl diphosphate <=> tRNA containing 6-isopentenyladenosine. Dimethylallyl diphosphate + tRNA adenine <=> Diphosphate + tRNA containing 6-isopentenyladenosine (R01122, EC 2.5.1.75). Catalysed by tRNA dimethylallyltransferase: miaA (Mal4_17640).
- alpha-D-Glucose <=> D-Fructose (R00878, EC 5.3.1.5). Catalysed by xylose isomerase: xylA (Mal4_25430).
- D-Fructose <=> D-Fructose 6-phosphate. ATP + D-Fructose <=> ADP + D-Fructose 6-phosphate (R00760, EC 2.7.1.4). Catalysed by fructokinase: kdgK_2 (Mal4_32530).
- D-Fructose 1-phosphate <=> Glycerone phosphate. D-Fructose 1-phosphate <=> Glycerone phosphate + D-Glyceraldehyde (R02568, EC 4.1.2.13). Catalysed by fructose-bisphosphate aldolase, class II: fba; fructose-bisphosphate aldolase, class I: fbaB.
- alpha-D-Glucose <=> beta-D-Glucose (R01602, EC 5.1.3.3). Catalysed by aldose 1-epimerase: mro_1, mro_2, galM.
- beta-D-Glucose <=> beta-D-Glucose 6-phosphate. ATP + beta-D-Glucose <=> ADP + beta-D-Glucose 6-phosphate (R01600, EC 2.7.1.2). Catalysed by glucokinase: glcK_1, glcK_2, glcK_3.
- CTP <=> CMP. CTP + H2O <=> CMP + Diphosphate (R00515, EC 3.6.1.9, 3.6.1.-). Catalysed by nucleoside triphosphate diphosphatase: mazG; nucleoside triphosphate pyrophosphatase: yhdE (Mal4_00210).
- CMP <=> Cytidine. CMP + H2O <=> Cytidine + Orthophosphate (R00511, EC 3.1.3.5). Catalysed by 5'-nucleotidase: yutF; 5'/3'-nucleotidase: surE_1, surE_2; 5'-nucleotidase / UDP-sugar diphosphatase: yfkN.
- Cytidine <=> Uridine. Cytidine + H2O <=> Uridine + Ammonia (R01878, EC 3.5.4.5). Catalysed by cytidine deaminase: cdd (Mal4_28930).
- Uracil <=> Cytosine. Cytosine + H2O <=> Uracil + Ammonia (R00974, EC 3.5.4.1). Catalysed by cytosine/creatinine deaminase: tadA_2 (Mal4_16920).
- CDP <=> CMP. ATP + CMP <=> ADP + CDP (R00512, EC 2.7.4.25). Catalysed by CMP/dCMP kinase: cmk (Mal4_10550).
- dCTP <=> dUTP. dCTP + H2O <=> dUTP + Ammonia (R02325, EC 3.5.4.13). Catalysed by dCTP deaminase: dcd_1 (Mal4_05850), dcd_2 (Mal4_19010).
- dUDP <=> dUMP. ATP + dUMP <=> ADP + dUDP (R02098, EC 2.7.4.9). Catalysed by dTMP kinase: tmk.
- Glutaconyl-1-CoA <=> Crotonoyl-CoA. Glutaconyl-1-CoA <=> Crotonoyl-CoA + CO2 (R03028, EC 1.3.8.6, 7.2.4.5). Catalysed by carboxybiotin decarboxylase: gcdB.
- D-Lysine <=> 6-Amino-2-oxohexanoate. D-Lysine + 2-Oxo acid <=> 6-Amino-2-oxohexanoate + D-Amino acid (R02851, EC 2.6.1.21). Catalysed by D-alanine transaminase: dat.
- L-Serine <=> 5,10-Methylenetetrahydromethanopterin. L-Serine + 5,6,7,8-Tetrahydromethanopterin <=> 5,10-Methylenetetrahydromethanopterin + Glycine + H2O (R09099, EC 2.1.2.1). Catalysed by glycine hydroxymethyltransferase: glyA.
- Uroporphyrinogen I <=> Coproporphyrinogen I. Uroporphyrinogen I <=> Coproporphyrinogen I + 4 CO2 (R04972, EC 4.1.1.37). Catalysed by uroporphyrinogen decarboxylase: hemE.
- Protoporphyrin <=> Magnesium protoporphyrin. ATP + Protoporphyrin + Magnesium cation + H2O <=> ADP + Orthophosphate + Magnesium protoporphyrin + 2 H+ (R03877, EC 6.6.1.1). Catalysed by magnesium chelatase subunit I: Mal4_06060.
- Heme <=> Heme O. Heme + H2O + trans,trans-Farnesyl diphosphate <=> Heme O + Diphosphate (R07411, EC 2.5.1.141). Catalysed by heme o synthase: ctaB1 (Mal4_07300).
- Heme O <=> Heme A. Heme O + H2O + 2 Acceptor <=> Heme A + 2 Reduced acceptor (R07412, EC 1.17.99.9). Catalysed by heme a synthase: ctaA (Mal4_07310).
- Hydroxyproline <=> L-1-Pyrroline-3-hydroxy-5-carboxylate. Hydroxyproline + NAD+ <=> L-1-Pyrroline-3-hydroxy-5-carboxylate + NADH + H+ (R03291, EC 1.5.1.2). Catalysed by pyrroline-5-carboxylate reductase: proC.
- Hydroxyproline <=> L-1-Pyrroline-3-hydroxy-5-carboxylate. Hydroxyproline + NADP+ <=> L-1-Pyrroline-3-hydroxy-5-carboxylate + NADPH + H+ (R03293, EC 1.5.1.2). Catalysed by pyrroline-5-carboxylate reductase: proC.
- alpha-D-Ribose 1-phosphate <=> D-Ribose 5-phosphate (R01057, EC 5.4.2.2). Catalysed by phosphoglucomutase: pgcA.
- UMP <=> UTP. UTP + H2O <=> UMP + Diphosphate (R00662, EC 3.6.1.9, 3.6.1.-). Catalysed by nucleoside triphosphate diphosphatase: mazG; nucleoside triphosphate pyrophosphatase: yhdE.
- UMP <=> Uridine. UMP + H2O <=> Uridine + Orthophosphate (R00963, EC 3.1.3.5). Catalysed by 5'-nucleotidase: yutF; 5'/3'-nucleotidase: surE_1, surE_2; 5'-nucleotidase / UDP-sugar diphosphatase: yfkN.
- UMP <=> Uracil. UMP + Diphosphate <=> Uracil + 5-Phospho-alpha-D-ribose 1-diphosphate (R00966, EC 2.4.2.9). Catalysed by uracil phosphoribosyltransferase: upp (Mal4_37500).
- Thiamin diphosphate <=> Thiamin monophosphate. Thiamin diphosphate + H2O <=> Thiamin monophosphate + Orthophosphate (R00615, EC 3.6.1.-). Catalysed by ribosome biogenesis GTPase / thiamine phosphate phosphatase: rsgA.
- Thiamin diphosphate <=> Thiamin triphosphate. Thiamin diphosphate + ADP <=> Thiamin triphosphate + AMP (R11319, EC 2.7.4.3). Catalysed by adenylate kinase: adk_2.
- Inositol 1-phosphate <=> myo-Inositol. Inositol 1-phosphate + H2O <=> myo-Inositol + Orthophosphate (R01185, EC 3.1.3.25). Catalysed by myo-inositol-1(or 4)-monophosphatase: suhB_1, suhB_2.
- myo-Inositol <=> 2,4,6/3,5-Pentahydroxycyclohexanone. myo-Inositol + NAD+ <=> 2,4,6/3,5-Pentahydroxycyclohexanone + NADH + H+ (R01183, EC 1.1.1.18). Catalysed by myo-inositol 2-dehydrogenase / D-chiro-inositol 1-dehydrogenase: iolG_15 (Mal4_52910).
- 2,4,6/3,5-Pentahydroxycyclohexanone <=> 3D-3,5/4-Trihydroxycyclohexane-1,2-dione. 2,4,6/3,5-Pentahydroxycyclohexanone <=> 3D-3,5/4-Trihydroxycyclohexane-1,2-dione + H2O (R02782, EC 4.2.1.44). Catalysed by inosose dehydratase: iolE_1 (Mal4_07460).
- D-Tagaturonate <=> D-Fructuronate (R11624, EC 5.1.2.7). Catalysed by tagaturonate epimerase: Mal4_10010.
- 2-Polyprenyl-6-methoxy-1,4-benzoquinone <=> 2-Polyprenyl-3-methyl-6-methoxy-1,4-benzoquinone. 2-Polyprenyl-6-methoxy-1,4-benzoquinone + S-Adenosyl-L-methionine <=> 2-Polyprenyl-3-methyl-6-methoxy-1,4-benzoquinone + S-Adenosyl-L-homocysteine (R08774). Catalysed by demethylmenaquinone methyltransferase / 2-methoxy-6-polyprenyl-1,4-benzoquinol methylase: ubiE_2.
- meso-2,6-Diaminoheptanedioate <=> UDP-N-acetylmuramoyl-L-alanyl-gamma-D-glutamyl-meso-2,6-diaminopimelate. ATP + UDP-N-acetylmuramoyl-L-alanyl-D-glutamate + meso-2,6-Diaminoheptanedioate <=> ADP + Orthophosphate + UDP-N-acetylmuramoyl-L-alanyl-gamma-D-glutamyl-meso-2,6-diaminopimelate (R02788, EC 6.3.2.13). Catalysed by UDP-N-acetylmuramoyl-L-alanyl-D-glutamate--2,6-diaminopimelate ligase: murE (Mal4_07530).
- UDP-N-acetylmuramoyl-L-alanyl-gamma-D-glutamyl-meso-2,6-diaminopimelate <=> UDP-N-acetylmuramoyl-L-alanyl-D-glutamyl-6-carboxy-L-lysyl-D-alanyl-D-alanine. ATP + UDP-N-acetylmuramoyl-L-alanyl-gamma-D-glutamyl-meso-2,6-diaminopimelate + D-Alanyl-D-alanine <=> ADP + Orthophosphate + UDP-N-acetylmuramoyl-L-alanyl-D-glutamyl-6-carboxy-L-lysyl-D-alanyl-D-alanine (R04617, EC 6.3.2.10). Catalysed by UDP-N-acetylmuramoyl-tripeptide--D-alanyl-D-alanine ligase: murF (Mal4_07520).
- UDP-N-acetylmuramoyl-L-alanyl-D-glutamyl-6-carboxy-L-lysyl-D-alanyl-D-alanine <=> Undecaprenyl-diphospho-N-acetylmuramoyl-L-alanyl-D-glutamyl-meso-2,6-diaminopimeloyl-D-alanyl-D-alanine. UDP-N-acetylmuramoyl-L-alanyl-D-glutamyl-6-carboxy-L-lysyl-D-alanyl-D-alanine + di-trans,poly-cis-Undecaprenyl phosphate <=> UMP + Undecaprenyl-diphospho-N-acetylmuramoyl-L-alanyl-D-glutamyl-meso-2,6-diaminopimeloyl-D-alanyl-D-alanine (R05630, EC 2.7.8.13). Catalysed by phospho-N-acetylmuramoyl-pentapeptide-transferase: mraY (Mal4_07510).
- Undecaprenyl-diphospho-N-acetylmuramoyl-L-alanyl-D-glutamyl-meso-2,6-diaminopimeloyl-D-alanyl-D-alanine <=> Undecaprenyl-diphospho-N-acetylmuramoyl-(N-acetylglucosamine)-L-alanyl-D-glutamyl-meso-2,6-diaminopimeloyl-D-alanyl-D-alanine. Undecaprenyl-diphospho-N-acetylmuramoyl-L-alanyl-D-glutamyl-meso-2,6-diaminopimeloyl-D-alanyl-D-alanine + UDP-N-acetyl-alpha-D-glucosamine <=> Undecaprenyl-diphospho-N-acetylmuramoyl-(N-acetylglucosamine)-L-alanyl-D-glutamyl-meso-2,6-diaminopimeloyl-D-alanyl-D-alanine + UDP (R05032, EC 2.4.1.227). Catalysed by UDP-N-acetylglucosamine--N-acetylmuramyl-(pentapeptide) pyrophosphoryl-undecaprenol N-acetylglucosamine transferase: murG (Mal4_07470).
- UDP-glucose <=> D-Glucose 1-phosphate. UDP-glucose + H2O <=> UMP + D-Glucose 1-phosphate (R00287, EC 3.6.1.9). Catalysed by nucleoside triphosphate diphosphatase: mazG.
- Sucrose <=> D-Glucose + D-Fructose. Sucrose + H2O <=> D-Fructose + D-Glucose (R00801, EC 3.2.1.26). Catalysed by beta-fructofuranosidase: Mal4_54770.
- UDP-glucose <=> Sucrose. UDP-glucose + D-Fructose <=> UDP + Sucrose (R00806, EC 2.4.1.13). Catalysed by sucrose synthase: mfpsA_1 (Mal4_00730).
- D-Glucuronolactone <=> D-Glucarate. D-Glucuronolactone + NAD+ + 2 H2O <=> D-Glucarate + NADH + H+ (R02957, EC 1.2.1.3). Catalysed by aldehyde dehydrogenase (NAD+): feaB, puuC, alkH.
- L-Xylulose <=> L-Xylulose 1-phosphate. ATP + L-Xylulose <=> ADP + L-Xylulose 1-phosphate (R01902, EC 2.7.1.5). Catalysed by rhamnulokinase: rhaB (Mal4_58860).
- Indole-3-acetaldehyde <=> Indole-3-acetate. Indole-3-acetaldehyde + NAD+ + H2O <=> Indole-3-acetate + NADH + H+ (R02678, EC 1.2.1.3). Catalysed by aldehyde dehydrogenase (NAD+): feaB, puuC, alkH.
- Formylanthranilate <=> Anthranilate. Formylanthranilate + H2O <=> Formate + Anthranilate (R00988, EC 3.5.1.9). Catalysed by arylformamidase: Mal4_04450, nlhH_6; arylformamidase: kynB_1.
- 3-Hydroxyanthranilate <=> Cinnavalininate. 2 3-Hydroxyanthranilate + 4 Oxygen <=> Cinnavalininate + 2 Superoxide + 2 Hydrogen peroxide + 2 H+ (R02670, EC 1.11.1.21). Catalysed by catalase-peroxidase: katG.
- Nicotinate D-ribonucleotide <=> Nicotinate. Nicotinate D-ribonucleotide + Diphosphate + ADP + Orthophosphate <=> Nicotinate + 5-Phospho-alpha-D-ribose 1-diphosphate + ATP + H2O + H+ (R01724, EC 6.3.4.21). Catalysed by nicotinate phosphoribosyltransferase: pncB2 (Mal4_25500).
- Nicotinate <=> Nicotinamide. Nicotinamide + H2O <=> Nicotinate + Ammonia (R01268, EC 3.5.1.19). Catalysed by nicotinamidase/pyrazinamidase: Mal4_25510.
- Nicotinate D-ribonucleotide <=> Deamino-NAD+. Deamino-NAD+ + H2O <=> AMP + Nicotinate D-ribonucleotide (R03004, EC 3.6.1.9). Catalysed by nucleoside triphosphate diphosphatase: mazG.
- Nicotinate D-ribonucleotide <=> Nicotinate D-ribonucleoside. Nicotinate D-ribonucleotide + H2O <=> Nicotinate D-ribonucleoside + Orthophosphate (R03346, EC 3.1.3.5). Catalysed by 5'-nucleotidase: yutF; 5'/3'-nucleotidase: surE_1, surE_2; 5'-nucleotidase / UDP-sugar diphosphatase: yfkN.
- Nicotinate D-ribonucleoside <=> Nicotinate. Nicotinate D-ribonucleoside + Orthophosphate <=> Nicotinate + alpha-D-Ribose 1-phosphate + H+ (R02295, EC 2.4.2.1). Catalysed by purine-nucleoside phosphorylase: punA_1, punA_2.
- NAD+ <=> NADP+. ATP + NAD+ <=> ADP + NADP+ (R00104, EC 2.7.1.23). Catalysed by NAD+ kinase: ppnK (Mal4_41700).
- NAD+ <=> NADP+. NADPH + NAD+ <=> NADP+ + NADH (R00112, EC 1.6.1.1). Catalysed by NAD(P) transhydrogenase: sthA (Mal4_00070).
- NAD+ <=> Nicotinamide. NAD+ + Histone N6-acetyl-L-lysine + H2O <=> Nicotinamide + Histone-L-lysine + O-Acetyl-ADP-ribose + H+ (R10633, EC 2.3.1.286). Catalysed by NAD-dependent protein deacetylase/lipoamidase: cobB (Mal4_35620).
- NAD+ <=> Nicotinamide. NAD+ + Protein N6-acetyl-L-lysine + H2O <=> Nicotinamide + Protein lysine + O-Acetyl-ADP-ribose + H+ (R10634, EC 2.3.1.286). Catalysed by NAD-dependent protein deacetylase/lipoamidase: cobB.
- NAD+ <=> NADP+. NADPH + NAD+ + H+ <=> NADP+ + NADH + H+ (R13176, EC 7.1.1.1). Catalysed by proton-translocating NAD(P)+ transhydrogenase subunit alpha: pntA (Mal4_27060), pntAA (Mal4_27070); proton-translocating NAD(P)+ transhydrogenase subunit beta: pntB (Mal4_27050).
- dGDP <=> dGTP. dGTP + Pyruvate <=> dGDP + Phosphoenolpyruvate (R01858, EC 2.7.1.40). Catalysed by pyruvate kinase: pyk.
- dGDP <=> dGMP. ATP + dGMP <=> ADP + dGDP (R02090, EC 2.7.4.8). Catalysed by guanylate kinase: gmk.
- dCDP <=> dCMP. ATP + dCMP <=> ADP + dCDP (R01665, EC 2.7.4.25). Catalysed by CMP/dCMP kinase: cmk.
- GDP-mannose <=> GDP-D-mannuronate. GDP-mannose + H2O + 2 NAD+ <=> GDP-D-mannuronate + 2 NADH + 2 H+ (R00880, EC 1.1.1.132). Catalysed by GDP-mannose 6-dehydrogenase: algD (Mal4_03640).
- (Alginate)n <=> Oligouronide with 4-deoxy-alpha-L-erythro-hex-4-enopyranuronosyl group (R03706, EC 4.2.2.3). Catalysed by poly(beta-D-mannuronate) lyase: cslB (Mal4_33170).
- L-Alanine <=> Pyruvate. L-Alanine + NAD+ + H2O <=> Pyruvate + Ammonia + NADH + H+ (R00396, EC 1.4.1.1). Catalysed by alanine dehydrogenase: ald (Mal4_07030).
- Formylmethanofuran <=> Formate. Formylmethanofuran + H2O <=> Formate + Methanofuran (R08060, EC 1.2.7.12). Catalysed by formylmethanofuran dehydrogenase subunit A: fhcA; formylmethanofuran dehydrogenase subunit B: fdhF_2, nasA; formylmethanofuran dehydrogenase subunit C: fhcC; formylmethanofuran dehydrogenase subunit D: Mal4_07870.
- Formate <=> CO2. Formate + NAD+ <=> H+ + CO2 + NADH (R00519, EC 1.17.1.9). Catalysed by formate dehydrogenase major subunit: fdhF_1 (Mal4_22700); formate dehydrogenase iron-sulfur subunit: dmsB (Mal4_12920); formate dehydrogenase beta subunit: nqo1 (Mal4_00820).
- 5,10-Methenyltetrahydromethanopterin <=> 5,10-Methylenetetrahydromethanopterin. 5,10-Methylenetetrahydromethanopterin + NADP+ <=> 5,10-Methenyltetrahydromethanopterin + NADPH (R08059, EC 1.5.1.-). Catalysed by methylenetetrahydrofolate/methylenetetrahydromethanopterin dehydrogenase (NADP+): mtdA.
- D-Arginine <=> 5-Guanidino-2-oxopentanoate. D-Arginine + 2-Oxo acid <=> 5-Guanidino-2-oxopentanoate + D-Amino acid (R02924, EC 2.6.1.21). Catalysed by D-alanine transaminase: dat.
- Indole <=> L-Tryptophan. L-Serine + Indole <=> L-Tryptophan + H2O (R00674, EC 4.2.1.20). Catalysed by tryptophan synthase alpha chain: trpA; tryptophan synthase beta chain: trpB.
- D-Gluconic acid <=> D-Glucono-1,5-lactone. D-Glucono-1,5-lactone + H2O <=> D-Gluconic acid (R01519, EC 3.1.1.17). Catalysed by gluconolactonase: gnl_1, gnl_2, gnl_3, gnl_4, gnl_5, gnl_6.
- D-Glucono-1,5-lactone <=> beta-D-Glucose. beta-D-Glucose + NAD+ <=> D-Glucono-1,5-lactone + NADH + H+ (R01520, EC 1.1.1.47). Catalysed by glucose 1-dehydrogenase: gdhI (Mal4_30260), ycdF (Mal4_58550).
- D-Glucono-1,5-lactone <=> beta-D-Glucose. beta-D-Glucose + NADP+ <=> D-Glucono-1,5-lactone + NADPH + H+ (R01521, EC 1.1.1.47). Catalysed by glucose 1-dehydrogenase: gdhI, ycdF.
- D-Glucono-1,5-lactone <=> D-Glucose. D-Glucose + Ubiquinone <=> D-Glucono-1,5-lactone + Ubiquinol (R06620, EC 1.1.5.2). Catalysed by quinoprotein glucose dehydrogenase: gdhB_2 (Mal4_31630).
- O-Phospho-L-serine <=> L-Cysteine. O-Phospho-L-serine + Hydrogen sulfide <=> L-Cysteine + Orthophosphate (R07274, EC 2.5.1.47). Catalysed by cysteine synthase: cysK.
- dTTP <=> dTMP. dTTP + H2O <=> dTMP + Diphosphate (R11323, EC 3.6.1.9, 3.6.1.-). Catalysed by nucleoside triphosphate diphosphatase: mazG; nucleoside triphosphate pyrophosphatase: yhdE.
- Thymidine <=> dTMP. dTMP + H2O <=> Thymidine + Orthophosphate (R01569, EC 3.1.3.5). Catalysed by 5'-nucleotidase: yutF; 5'/3'-nucleotidase: surE_1, surE_2; 5'-nucleotidase / UDP-sugar diphosphatase: yfkN.
- 7,8-Diaminononanoate <=> 8-Amino-7-(carboxyamino)nonanoate. 7,8-Diaminononanoate + CO2 <=> 8-Amino-7-(carboxyamino)nonanoate (R12933, EC 6.3.3.3). Catalysed by dethiobiotin synthetase: bioD1.
- 3-Hydroxypimeloyl-CoA <=> 3-Oxopimeloyl-CoA. 3-Hydroxypimeloyl-CoA + NAD+ <=> 3-Oxopimeloyl-CoA + NADH + H+ (R05305, EC 1.1.1.35). Catalysed by 3-hydroxyacyl-CoA dehydrogenase / enoyl-CoA hydratase / 3-hydroxybutyryl-CoA epimerase: fadJ.
- 3-Oxopimeloyl-CoA <=> Glutaryl-CoA. 3-Oxopimeloyl-CoA + CoA <=> Glutaryl-CoA + Acetyl-CoA (R05586, EC 2.3.1.16). Catalysed by acetyl-CoA acyltransferase: fadA.
- Biotin <=> Biotinyl-5'-AMP. ATP + Biotin <=> Diphosphate + Biotinyl-5'-AMP (R01074, EC 6.3.4.15). Catalysed by BirA family transcriptional regulator, biotin operon repressor / biotin---[acetyl-CoA-carboxylase] ligase: birA (Mal4_32990).
- Biotinyl-5'-AMP <=> Holo-[carboxylase]. Biotinyl-5'-AMP + Apo-[carboxylase] <=> AMP + Holo-[carboxylase] (R05145, EC 6.3.4.15). Catalysed by BirA family transcriptional regulator, biotin operon repressor / biotin---[acetyl-CoA-carboxylase] ligase: birA.
- HCO3- <=> CO2. HCO3- + H+ <=> CO2 + H2O (R10092, EC 4.2.1.1). Catalysed by carbonic anhydrase: cynT_1 (Mal4_04330), cynT_2 (Mal4_18520), icfA (Mal4_58770).
- Maltose <=> D-Glucose. Amylose + n D-Glucose <=> n Maltose (R05196, EC 2.4.1.25). Catalysed by 4-alpha-glucanotransferase: malQ; 4-alpha-glucanotransferase: amyA.
- 4a-Hydroxytetrahydrobiopterin <=> Dihydrobiopterin. 4a-Hydroxytetrahydrobiopterin <=> Dihydrobiopterin + H2O (R04734, EC 4.2.1.96). Catalysed by 4a-hydroxytetrahydrobiopterin dehydratase: Mal4_13410, Mal4_52360.
- L-2,4-Diaminobutanoate <=> 1,3-Diaminopropane. L-2,4-Diaminobutanoate <=> 1,3-Diaminopropane + CO2 (R07650, EC 4.1.1.86). Catalysed by L-2,4-diaminobutyrate decarboxylase: ddc_1 (Mal4_07860).
- Galactosylceramide <=> GM4. Galactosylceramide + N-Acetylneuraminate <=> GM4 + H2O (R04018, EC 3.2.1.18). Catalysed by sialidase-1: nedA_1 (Mal4_29410), nedA_3 (Mal4_58530).
- Galactosylceramide <=> Sulfatide. Sulfatide + H2O <=> Galactosylceramide + Sulfate (R04856, EC 3.1.6.1). Catalysed by arylsulfatase: atsA_2 (Mal4_01280), Mal4_06400, atsA_32 (Mal4_23270), Mal4_27360, Mal4_30210, atsA_42 (Mal4_31480), atsA_43 (Mal4_34070), atsA_46 (Mal4_36310), betC_22 (Mal4_58780).
- Reduced FMN <=> Prenylated FMNH2. Dimethylallyl phosphate + Reduced FMN <=> Prenylated FMNH2 + Orthophosphate (R11225, EC 2.5.1.129). Catalysed by flavin prenyltransferase: Mal4_30390.
- 5,6,7,8-Tetrahydromethanopterin + Formaldehyde <=> 5,10-Methylenetetrahydromethanopterin. 5,6,7,8-Tetrahydromethanopterin + Formaldehyde <=> 5,10-Methylenetetrahydromethanopterin + H2O (R08058, EC 4.2.1.147). Catalysed by 5,6,7,8-tetrahydromethanopterin hydro-lyase: fae (Mal4_08490).
- D-Galactaro-1,4-lactone <=> 5-Dehydro-4-deoxy-D-glucarate (R10847, EC 5.5.1.27). Catalysed by D-galactarolactone cycloisomerase: Mal4_04010.
- Molybdoenzyme molybdenum cofactor <=> Guanylyl molybdenum cofactor. Molybdoenzyme molybdenum cofactor + GTP <=> Guanylyl molybdenum cofactor + Diphosphate (R11581, EC 2.7.7.77). Catalysed by molybdenum cofactor guanylyltransferase: mobA (Mal4_30380).
- 5-Oxoproline <=> L-Glutamate. ATP + 5-Oxoproline + 2 H2O <=> ADP + Orthophosphate + L-Glutamate (R00251, EC 3.5.2.9). Catalysed by 5-oxoprolinase (ATP-hydrolysing): apc3 (Mal4_30720).
- Propanoate <=> Propanoyl-CoA. ATP + Propanoate + CoA <=> AMP + Diphosphate + Propanoyl-CoA (R00925, EC 6.2.1.1). Catalysed by acetyl-CoA synthetase: acsA.
- Propanoate <=> Propanoyl phosphate. ATP + Propanoate <=> ADP + Propanoyl phosphate (R01353, EC 2.7.2.1). Catalysed by acetate kinase: ackA_1, ackA_2.
- D-Tagatose 6-phosphate <=> D-Tagatose 1,6-bisphosphate. D-Tagatose 6-phosphate + ATP <=> D-Tagatose 1,6-bisphosphate + ADP (R03236, EC 2.7.1.11). Catalysed by ATP-dependent phosphofructokinase / diphosphate-dependent phosphofructokinase: pfkA_1, pfkA1, pfkA_2.
- 1D-myo-Inositol 1,4-bisphosphate <=> myo-Inositol 4-phosphate. 1D-myo-Inositol 1,4-bisphosphate + H2O <=> myo-Inositol 4-phosphate + Orthophosphate (R03393, EC 3.1.3.57). Catalysed by 3'(2'), 5'-bisphosphate nucleotidase / inositol polyphosphate 1-phosphatase: hisN_1.
- myo-Inositol 4-phosphate <=> myo-Inositol. myo-Inositol 4-phosphate + H2O <=> myo-Inositol + Orthophosphate (R01186, EC 3.1.3.25). Catalysed by myo-inositol-1(or 4)-monophosphatase: suhB_1, suhB_2.
- Agmatine <=> N-Carbamoylputrescine. Agmatine + H2O <=> N-Carbamoylputrescine + Ammonia (R01416, EC 3.5.3.12). Catalysed by agmatine deiminase: aguA (Mal4_14270).
- N-Carbamoylputrescine <=> Putrescine. N-Carbamoylputrescine + H2O <=> Putrescine + CO2 + Ammonia (R01152, EC 3.5.1.53). Catalysed by N-carbamoylputrescine amidase: Mal4_14280, ramA_3 (Mal4_23420).
- 4-Aminobutyraldehyde <=> 4-Aminobutanoate. 4-Aminobutyraldehyde + NADP+ + H2O <=> 4-Aminobutanoate + NADPH + H+ (R01986, EC 1.2.1.3). Catalysed by aldehyde dehydrogenase (NAD+): feaB, puuC, alkH.
- 4-Aminobutyraldehyde <=> 4-Aminobutanoate. 4-Aminobutyraldehyde + NAD+ + H2O <=> 4-Aminobutanoate + NADH + H+ (R02549, EC 1.2.1.3). Catalysed by aldehyde dehydrogenase (NAD+): feaB, puuC, alkH.
- 5-Hydroxy-N-formylkynurenine <=> 5-Hydroxykynurenine. 5-Hydroxy-N-formylkynurenine + H2O <=> 5-Hydroxykynurenine + Formate (R04911, EC 3.5.1.9). Catalysed by arylformamidase: Mal4_04450, nlhH_6; arylformamidase: kynB_1.
- 3,4-Dihydroxymandelaldehyde <=> 3,4-Dihydroxyphenylethyleneglycol. 3,4-Dihydroxyphenylethyleneglycol + NAD+ <=> 3,4-Dihydroxymandelaldehyde + NADH + H+ (R04880, EC 1.1.1.1). Catalysed by alcohol dehydrogenase, propanol-preferring: adh.
- Creatinine <=> Creatine. Creatinine + H2O <=> Creatine (R01884, EC 3.5.2.10). Catalysed by creatinine amidohydrolase: crnA_1 (Mal4_17570), crnA_2 (Mal4_48180).
- Creatinine <=> N-Methylhydantoin. Creatinine + H2O <=> N-Methylhydantoin + Ammonia (R02922, EC 3.5.4.21). Catalysed by cytosine/creatinine deaminase: tadA_2.
- 3'-Phosphoadenylyl sulfate <=> Adenylyl sulfate. 3'-Phosphoadenylyl sulfate + H2O <=> Adenylyl sulfate + Orthophosphate (R00508, EC 3.1.3.7). Catalysed by 3'(2'), 5'-bisphosphate nucleotidase: Mal4_29780; bifunctional oligoribonuclease and PAP phosphatase NrnA: Mal4_36240; 3'(2'), 5'-bisphosphate nucleotidase / inositol polyphosphate 1-phosphatase: hisN_1.
- Raffinose <=> Melibiose. Raffinose + H2O <=> Melibiose + D-Fructose (R02410, EC 3.2.1.26). Catalysed by beta-fructofuranosidase: Mal4_54770.
